One subsystem of Path2Models BMID000000141167, a genome-scale metabolic model of Thermobifida fusca (strain YX): 9 reactions and 9 genes.
The model assigns no subsystems; reactions are grouped by the KEGG pathway of their KEGG reaction, so a group may be only a fragment of its pathway. Arrows are two-way because the pipeline did not curate directions.

1. Biotinyl-5'-AMP:apo-[carboxylase] ligase (AMP-forming), EC 6.3.4.10, 6.3.4.11, 6.3.4.15, 6.3.4.9
   H(+) + AMP + Holo-[carboxylase] <=> biotinyl-5'-AMP + Apo-[carboxylase]  (intracellular)
   Genes: TFU_RS12690 [Tfu_2553]

2. biotin:CoA ligase (AMP-forming), EC 6.2.1.11, 6.3.4.10, 6.3.4.11, 6.3.4.15, 6.3.4.9
   H(+) + ATP + biotin <=> diphosphate(3-) + biotinyl-5'-AMP  (intracellular)
   Genes: TFU_RS12690 [Tfu_2553]

3. 6-Carboxyhyxanoate:CoA ligase (AMP-forming), EC 6.2.1.14
   diphosphate(3-) + AMP + pimeloyl-CoA(5-) <=> CoA + pimelate(2-) + ATP  (intracellular)
   Genes: MetaCyc_GI42_1316_MONOMER or MetaCyc_GI42_1481_MONOMER

4. 3-hydroxyglutaryl-[acp]-methyl-ester:NADP+ oxidoreductase, EC 1.1.1.100
   H(+) + NADPH + 3-Ketoglutaryl-[acp] methyl ester <=> NADP(+) + 3-Hydroxyglutaryl-[acp] methyl ester  (intracellular)
   Genes: TFU_RS08285 [Tfu_1682] or TFU_RS09065 [Tfu_1841] or fabG [Tfu_1843] or TFU_RS11435 [Tfu_2308]

5. glutaryl-[acp]-methyl-ester:NADP+ oxidoreductase, EC 1.3.1.10
   H(+) + NADPH + Enoylglutaryl-[acp] methyl ester <=> NADP(+) + Glutaryl-[acp] methyl ester  (intracellular)
   Genes: fabI [Tfu_1842]

6. glutaryl-[acp]-methyl-ester:malonyl-[acyl-carrier protein] C-acyltransferase (decarboxylating), EC 2.3.1.179, 2.3.1.41
   CO(2) + holo-[acyl-carrier protein] + 3-Ketopimeloyl-[acp] methyl ester <=> carboxyacetyl-[acyl-carrier protein] + Glutaryl-[acp] methyl ester  (intracellular)
   Genes: TFU_RS09725 [Tfu_1976]

7. malonyl-[acyl-carrier protein]-methyl-ester:malonyl-[acyl-carrier protein] C-acyltransferase, EC 2.3.1.179, 2.3.1.41
   CO(2) + holo-[acyl-carrier protein] + 3-Ketoglutaryl-[acp] methyl ester <=> carboxyacetyl-[acyl-carrier protein] + Malonyl-[acp] methyl ester  (intracellular)
   Genes: TFU_RS09725 [Tfu_1976]

8. 3-hydroxypimeloyl-[acp]-methyl-ester:NADP+ oxidoreductase, EC 1.1.1.100
   H(+) + NADPH + 3-Ketopimeloyl-[acp] methyl ester <=> NADP(+) + 3-Hydroxypimeloyl-[acp] methyl ester  (intracellular)
   Genes: TFU_RS08285 [Tfu_1682] or TFU_RS09065 [Tfu_1841] or fabG [Tfu_1843] or TFU_RS11435 [Tfu_2308]

9. pimelyl-[acyl-carrier protein]-methyl-ester:NADP+ oxidoreductase, EC 1.3.1.10
   H(+) + NADPH + Enoylpimeloyl-[acp] methyl ester <=> Pimelyl-[acyl-carrier protein] methyl ester + NADP(+)  (intracellular)
   Genes: fabI [Tfu_1842]

Genes: TFU_RS12690, TFU_RS08285, TFU_RS09065, fabG, TFU_RS11435, fabI, TFU_RS09725, MetaCyc_GI42_1316_MONOMER, MetaCyc_GI42_1481_MONOMER

Subsystem: Biotin metabolism